One subsystem of output_orthofinder_from_IAI1 (PaulineGHG/aucomana), a genome-scale metabolic model of an organism or community that the file does not name: 3 reactions and 2 genes.

1. xyloglucan XXLG oligosaccharide β-galactosidase
   XXLG xyloglucan oligosaccharide + H2O => XXXG xyloglucan oligosaccharide + Galactose  (cytosol)
   Genes: (LF82_0539) or (LF82_1168)

2. xyloglucan XLXG oligosaccharide β-galactosidase
   XLXG xyloglucan oligosaccharide + H2O => XXXG xyloglucan oligosaccharide + Galactose  (cytosol)
   Genes: (LF82_0539) or (LF82_1168)

3. xyloglucan XLLG oligosaccharide β-galactosidase
   XLLG xyloglucan oligosaccharide + 2 H2O => XXXG xyloglucan oligosaccharide + 2 Galactose  (cytosol)
   Genes: (LF82_0539) or (LF82_1168)

Genes: LF82_0539, LF82_1168

Subsystem: xyloglucan degradation II (exoglucanase)